Aflatoxin biosynthesis in Corynebacterium resistens (strain DSM 45100 / JCM 12819 / GTC 2026)
Subsystem of Path2Models BMID000000140342, a genome-scale metabolic model of Corynebacterium resistens (strain DSM 45100 / JCM 12819 / GTC 2026). It holds 1 reaction and 3 genes.
The model assigns no subsystems; reactions are grouped by the KEGG pathway of their KEGG reaction, so a group may be only a fragment of its pathway. Arrows are two-way because the pipeline did not curate directions.

1. Acetyl-CoA:carbon-dioxide ligase (ADP-forming) (MNXR358_i), EC 6.4.1.2
   H(+) + malonyl-CoA(5-) + ADP + phosphate <-> acetyl-CoA(4-) + ATP + bicarbonate  (intracellular)
   Genes: CRES_0734 or CRES_1679 or CRES_1759
   KEGG R00742